AGORA2 Blautia nov ERR2221265: genome-scale metabolic model of Blautia nov ERR2221265 (version 2.01)
AGORA2 reconstructs the metabolism of human-associated microbes: drafts from KBase/ModelSEED refined with the DEMETER pipeline (Heinken et al. 2023, PMID 36658342).

The model has 1074 reactions, 996 metabolites and 763 genes. Metabolites by compartment: cytosol 885, extracellular space 111.

Subsystems (reactions, genes):
- Glycerophospholipid metabolism: 165, 24
- Exchange/demand reaction: 121, 121
- Transport, extracellular: 119, 127
- Fatty acid synthesis: 88, 10
- Nucleotide interconversion: 40, 34
- Cell wall biosynthesis: 39, 24
- Vitamin B12 metabolism: 26, 20
- Glycolysis/gluconeogenesis: 23, 34
- Folate metabolism: 22, 19
- Valine, leucine, and isoleucine metabolism: 20, 15
- Starch and sucrose metabolism: 20, 17
- Pyruvate metabolism: 19, 25
- Peptide metabolism: 18, 3
- Pentose phosphate pathway: 16, 24
- NAD metabolism: 15, 12
- Arginine and proline metabolism: 14, 19
- Ubiquinone and other terpenoid-quinone biosynthesis: 14, 1
- Terpenoid backbone biosynthesis: 14, 13
- Methionine and cysteine metabolism: 13, 14
- Glycine, serine, alanine, and threonine metabolism: 13, 13
- Pyrimidine catabolism: 13, 9
- Aminosugar metabolism: 12, 13
- Pyrimidine synthesis: 12, 18
- Purine synthesis: 11, 9
- Histidine metabolism: 11, 12
- Purine catabolism: 10, 15
- Vitamin B2 metabolism: 10, 11
- Phenylalanine metabolism: 10, 14
- Citric acid cycle: 10, 7
- Thiamine metabolism: 9, 12
- Urea cycle: 8, 8
- CoA synthesis: 8, 7
- Alanine and aspartate metabolism: 8, 10
- Tryptophan metabolism: 8, 7
- Vitamin B6 metabolism: 7, 4
- Lysine metabolism: 6, 7
- Pentose and glucuronate interconversions: 6, 5
- Reactions with no subsystem: 6, 13
- Wood-Ljungdahl Pathway: 6, 0
- Fructose and mannose metabolism: 6, 11
- Propanoate metabolism: 5, 8
- Heme synthesis: 5, 5
- Galactose metabolism: 5, 9
- Plant polysaccharide degradation: 5, 5
- Glutamate metabolism: 5, 11
- Nucleotide salvage pathway: 4, 3
- Biotin metabolism: 4, 7
- Cholesterol metabolism: 4, 3
- Glyoxylate and dicarboxylate metabolism: 4, 8
- Inositol phosphate metabolism: 4, 2
- Unassigned: 4, 5
- Beta-alanine metabolism: 3, 2
- Sulfur metabolism: 3, 7
- Tyrosine metabolism: 3, 6
- Butanoate metabolism: 2, 1
- Fatty acid oxidation: 2, 3
- Glutathione metabolism: 2, 3
- Nucleotide sugar metabolism: 2, 6
- Lipopolysaccharide biosynthesis: 2, 4
- tRNA Charging: 2, 2
- Benzoate degradation: 1, 1
- Tetrahydrobiopterin metabolism: 1, 1
- Squalene and cholesterol synthesis: 1, 1
- Oxidative phosphorylation: 1, 1
- Others: 1, 1
- Selenoamino acid metabolism: 1, 1
- Naphthalene degradation: 1, 1
- ROS detoxification: 1, 4